One subsystem of 1120926.3 (emmamglass/ProbioticsAndWomensHealth), a genome-scale metabolic model of Acinetobacter gerneri DSM 14967 = CIP 107464 = MTCC 9824: 3 reactions and 2 genes.
The model file names no subsystems; reactions are grouped by the subsystem or pathway that their identifiers have in BiGG, VMH, KEGG or MetaCyc, so a group may be only a fragment of its pathway.
The model names genes by KEGG entries, such as bxe:Bxe_C1191. These are probably homologs, not this organism's own genes.

1. 2,3-Dihydroxy-4'-Chlorobiphenyl:Oxygen 1,2-Oxidoreductase (Decyclizing), EC 1.13.11.39
   2,3-Dihydroxy-4'-chlorobiphenyl + O2 -> 2-Hydroxy-6-oxo-6-(4'-chlorophenyl)-hexa-2,4-dienoate + H+  (cytosol)
   Genes: bxe:Bxe_C1191

2. Biphenyl-2,3-diol:oxygen 1,2-oxidoreductase (decyclizing), EC 1.13.11.39
   3-Phenylcatechol + O2 -> 2,6-Dioxo-6-phenylhexa-3-enoate + H+  (cytosol)
   Genes: bxe:Bxe_C1191

3. Salicylate Nadh Oxygen Oxidoreductase 1 Hydroxylating Decarboxylating, EC 1.14.13.1
   SALC + NADH + O2 + 2 H+ -> H2O + NAD + CO2 + Catechol  (cytosol)
   Genes: aber:BSR55_10845

Subsystem: Dioxin degradation